De Novo Triacylglycerol Biosynthesis TG(21:0/i-19:0/i-21:0) (SMP0102435, PW103475)

Organism: Mus musculus
Category: Metabolic

Description
A triglyceride (TG, triacylglycerol, TAG, or triacylglyceride) is an ester derived from glycerol and three fatty acids. Triglycerides are the main constituents of body fat in humans and other animals, as well as vegetable fat. They are also present in the blood to enable the bidirectional transference of adipose fat and blood glucose from the liver, and are a major component of human skin oils (Wikipedia). De novo biosynthesis of triglycerides is also known as the phosphatidic acid pathway, and it is mainly associated with the liver and adipose tissue. All membrane-localized enzymes are coloured dark green in the image. First, dihydroxyacetone phosphate (or glycerone phosphate) from glycolysis is used by the cytosolic enzyme glycerol-3-phosphate dehydrogenase [NAD(+)] to synthesize sn-glycerol 3-phosphate. Second, the mitochondrial outer membrane enzyme glycerol-3-phosphate acyltransferase esterifies an acyl-group to the sn-1 position of sn-glycerol 3-phosphate to form 1-acyl-sn-glycerol 3-phosphate (lysophosphatidic acid or LPA). The next three steps are localized to the endoplasmic reticulum membrane. The enzyme 1-acyl-sn-glycerol-3-phosphate acyltransferase converts LPA into phosphatidic acid (1,2-diacyl-sn-glycerol 3-phosphate) by esterifying an acyl-group to the sn-2 position of the glycerol backbone. Next, magnesium-dependent phosphatidate phosphatase catalyzes the conversion of phosphatidic acid into diacylglycerol. Last, the enzyme diacylglycerol O-acyltransferase synthesizes triacylglycerol from diacylglycerol and a fatty acyl-CoA.

Reactions and transport
1. NADH + Dihydroxyacetone phosphate + Hydrogen Ion => NAD + Glycerol 3-phosphate; catalyst: Glycerol-3-phosphate dehydrogenase [NAD(+)], cytoplasmic (Gpd1)
2. Heneicosanoyl-CoA + Glycerol 3-phosphate => Coenzyme A + LPA(21:0/0:0); catalyst: Glycerol-3-phosphate acyltransferase 1, mitochondrial (Gpam)
3. Transport: LPA(21:0/0:0) [Mitochondrial Outer Membrane] => LPA(21:0/0:0) [Endoplasmic Reticulum Membrane]
4. LPA(21:0/0:0) + Isononadecanoyl-CoA => Coenzyme A + PA(21:0/i-19:0); catalyst: 1-acyl-sn-glycerol-3-phosphate acyltransferase beta (Agpat2)
5. Water + PA(21:0/i-19:0) => DG(21:0/i-19:0/0:0) + Phosphate; catalyst: Phosphatidate phosphatase LPIN1 (Lpin1)
6. DG(21:0/i-19:0/0:0) + Isoheneicosanoyl-CoA => Coenzyme A + TG(21:0/i-19:0/i-21:0); catalyst: Diacylglycerol O-acyltransferase 1 (Dgat1)

Linked pathways
Glycolysis via Dihydroxyacetone phosphate

Proteins
Diacylglycerol O-acyltransferase 1 (Dgat1, Q9Z2A7); Glycerol-3-phosphate acyltransferase 1, mitochondrial (Gpam, Q61586); Phosphatidate phosphatase LPIN1 (Lpin1, Q91ZP3); 1-acyl-sn-glycerol-3-phosphate acyltransferase beta (Agpat2, Q8K3K7); Glycerol-3-phosphate dehydrogenase [NAD(+)], cytoplasmic (Gpd1, P13707)

Metabolites
Coenzyme A; DG(21:0/i-19:0/0:0); Dihydroxyacetone phosphate; Glycerol 3-phosphate; Heneicosanoyl-CoA; Hydrogen Ion; Isoheneicosanoyl-CoA; Isononadecanoyl-CoA; LPA(21:0/0:0); NAD; NADH; PA(21:0/i-19:0); Phosphate; TG(21:0/i-19:0/i-21:0); Water